Nucleotide Salvage Pathway in an organism or community that the file does not name
Subsystem of SRR9275340.asm1 (Gibbons-Lab/2021_microbiome_course_data), a genome-scale metabolic model of an organism or community that the file does not name. It holds 93 reactions and 41 genes.
The model file names no subsystems; reactions are grouped by the subsystem or pathway that their identifiers have in BiGG, VMH, KEGG or MetaCyc, so a group may be only a fragment of its pathway.

- 3 UMP + H2O → Phosphate + Uridine in the periplasm. 3'-nucleotidase (UMP) (periplasm) (EC 3.1.3.6), encoded by k141_116_30.
- 3 CMP + H2O → Cytidine + Phosphate in the periplasm. 3'-nucleotidase (CMP) (periplasm) (EC 3.1.3.6), encoded by k141_116_30.
- 3 AMP + H2O → Adenosine + Phosphate in the periplasm. 3'-nucleotidase (AMP) (periplasm) (EC 3.1.3.6), encoded by k141_116_30.
- Guanosine 3 phosphate + H2O → Guanosine + Phosphate in the periplasm. 3'-nucleotidase (GMP) (periplasm) (EC 3.1.3.6), encoded by k141_116_30.
- AMP + ATP ⇌ 2 ADP in the cytosol. Adenylate kinase (EC 2.7.4.3), encoded by k141_141_342.
- AMP + GTP ⇌ ADP + GDP in the cytosol. Adentylate kinase (GTP) (EC 2.7.4.10, 2.7.4.4), encoded by k141_141_342 or k141_141_542.
- ATP → CAMP + Diphosphate in the cytosol. Adenylate cyclase (EC 4.6.1.1), encoded by k141_161_151.
- CAMP + H2O → AMP + H+ in the cytosol. 3',5'-cyclic-nucleotide phosphodiesterase (EC 3.1.4.17, 3.1.4.53), no gene assigned.
- Adenosine + ATP → ADP + AMP + H+ in the cytosol. Adenosine kinase (EC 2.7.1.20, 2.7.1.74), encoded by k141_141_342.
- ADPribose + H2O → AMP + 2 H+ + Alpha-D-Ribose 5-phosphate in the cytosol. ADPribose diphosphatase (EC 3.6.1.13), encoded by k141_72_150.
- Adenine + 5-Phospho-alpha-D-ribose 1-diphosphate → AMP + Diphosphate in the cytosol. Adenine phosphoribosyltransferase (EC 2.4.2.7, 2.4.2.8), encoded by k141_141_407 or k141_72_21.
- 2 ATP + H+ → P1,P4-Bis(5'-adenosyl) tetraphosphate + Diphosphate in the cytosol. Ap4A synthetase (EC 2.7.7), encoded by k141_141_376.
- P1,P4-Bis(5'-adenosyl) tetraphosphate + H2O → 2 ADP + 2 H+ in the cytosol. Ap4A hydrolase (EC 3.6.1.41), no gene assigned.
- ATP + H2O + H+ → ITP + Ammonium in the cytosol. ATP amine hydrolysis (spontaneous) (EC 3.5.4.17, 3.5.4.18), spontaneous (no gene).
- AMP + ITP ⇌ ADP + IDP in the cytosol. Adentylate kinase (ITP), encoded by k141_141_342.
- H2O + ITP → H+ + IMP + Diphosphate in the cytosol. Nucleoside triphosphate pyrophosphorylase (itp) (EC 3.6.1.-, 3.6.1.8, 3.6.1.9), encoded by k141_141_231.
- ATP + CMP ⇌ ADP + CDP in the cytosol. Cytidylate kinase (CMP) (EC 2.7.4.14, 2.7.4.25), encoded by k141_72_13.
- ATP + CDP ⇌ ADP + CTP in the cytosol. Nucleoside-diphosphate kinase (ATP:CDP) (EC 2.7.4.6), encoded by k141_141_342.
- CTP + H2O → CDP + H+ + Phosphate in the cytosol. Nucleoside-triphosphatase (CTP) (EC 3.6.1.15, 3.6.1.5), encoded by k141_141_230.
- CDP + H+ + Phosphoenolpyruvate → CTP + Pyruvate in the cytosol. Pyruvate kinase(4) (EC 2.7.1.40), encoded by k141_72_154.
- CTP + H2O → CMP + H+ + Diphosphate in the cytosol. Nucleoside triphosphate pyrophosphorylase (ctp) (EC 3.6.1.65, 3.6.1.8, 3.6.1.9), encoded by k141_51_8.
- CTP + Reduced thioredoxin → DCTP + H2O + Oxidized thioredoxin in the cytosol. Ribonucleoside triphosphate reductase  CTP (EC 1.17.4.2), encoded by k141_30_14 or k141_51_21 or (k141_51_21 and k141_51_22).
- DCTP + H2O + H+ → DUTP + Ammonium in the cytosol. DCTP deaminase (EC 3.5.4.13), encoded by k141_104_12 or k141_141_417.
- DUTP + H2O → DUMP + H+ + Diphosphate in the cytosol. DUTP diphosphatase (EC 3.6.1.-, 3.6.1.23, 3.6.1.9), encoded by k141_141_231 or k141_161_100 or k141_161_185.
- DUMP + H2O → Deoxyuridine + Phosphate in the cytosol. 5'-nucleotidase (dUMP) (EC 3.1.3.5, 3.1.3.89), encoded by k141_141_547.
- DUMP + 5,10-Methylenetetrahydrofolate → 7,8-Dihydrofolate + DTMP in the cytosol. Thymidylate synthase (EC 2.1.1.45), encoded by k141_141_388.
- ATP + DTMP ⇌ ADP + DTDP in the cytosol. DTMP kinase (EC 2.7.4.12, 2.7.4.13, 2.7.4.9), encoded by k141_141_163.
- ATP + DTDP ⇌ ADP + DTTP in the cytosol. Nucleoside-diphosphate kinase (ATP:dTDP) (EC 2.7.4.6), encoded by k141_141_342.
- DTTP + H2O → DTMP + H+ + Diphosphate in the cytosol. Nucleoside triphosphate pyrophosphorylase (dttp) (EC 3.6.1.19, 3.6.1.9), encoded by k141_161_100.
- DTMP + H2O → Phosphate + Thymidine in the cytosol. 5'-nucleotidase (dTMP) (EC 3.1.3.35, 3.1.3.5, 3.1.3.89), encoded by k141_141_547.
- ATP + Thymidine → ADP + DTMP + H+ in the cytosol. Thymidine kinase (ATP:thymidine) (EC 2.7.1.145, 2.7.1.21), encoded by k141_141_163.
- Phosphate + Thymidine ⇌ 2-Deoxy-D-ribose 1-phosphate + Thymine in the cytosol. Thymidine phosphorylase (EC 2.4.2.2, 2.4.2.4), no gene assigned.
- Deoxyinosine + Phosphate ⇌ 2-Deoxy-D-ribose 1-phosphate + Hypoxanthine in the cytosol. Purine-nucleoside phosphorylase (Deoxyinosine) (EC 2.4.2.1, 2.4.2.4), no gene assigned.
- Hypoxanthine + 5-Phospho-alpha-D-ribose 1-diphosphate → IMP + Diphosphate in the cytosol. Hypoxanthine phosphoribosyltransferase (Hypoxanthine) (EC 2.4.2.8), encoded by k141_141_407.
- Inosine + Phosphate ⇌ Hypoxanthine + Alpha-D-Ribose 1-phosphate in the cytosol. Purine-nucleoside phosphorylase (Inosine) (EC 2.4.2.1, 2.4.2.15), no gene assigned.
- DTDP + H+ + Phosphoenolpyruvate → DTTP + Pyruvate in the cytosol. RE2954, encoded by k141_72_154.
- ATP + DUMP ⇌ ADP + DUDP in the cytosol. Uridylate kinase (dUMP) (EC 2.7.4.13, 2.7.4.4, 2.7.4.9), encoded by k141_141_163 or k141_72_13 or k141_72_45.
- ATP + DUDP ⇌ ADP + DUTP in the cytosol. Nucleoside-diphosphate kinase (ATP:dUDP) (EC 2.7.4.6), encoded by k141_141_342.
- ATP + DCDP ⇌ ADP + DCTP in the cytosol. Nucleoside-diphosphate kinase (ATP:dCDP) (EC 2.7.4.6), encoded by k141_141_342.
- DCTP + H2O → DCMP + H+ + Diphosphate in the cytosol. Nucleoside triphosphate pyrophosphorylase (dctp) (EC 3.6.1.12, 3.6.1.65, 3.6.1.9), encoded by k141_161_100 or k141_51_8.
- ATP + DCMP ⇌ ADP + DCDP in the cytosol. Cytidylate kinase (dCMP) (EC 2.7.4.13, 2.7.4.14, 2.7.4.25), encoded by k141_72_13.
- CTP + Flavodoxin (reduced) - obsolete → DCTP + Flavodoxin (oxidized) - obsolete + H2O in the cytosol. Ribonucleoside-triphosphate reductase (CTP) (flavodoxin), encoded by k141_51_21 or (k141_51_21 and k141_51_22).
- CDP + Reduced thioredoxin → DCDP + H2O + Oxidized thioredoxin in the cytosol. Ribonucleoside-diphosphate reductase (CDP) (EC 1.17.4.1), encoded by k141_30_14.
- ATP + DAMP ⇌ ADP + DADP in the cytosol. Deoxyadenylate kinase (EC 2.7.4.11, 2.7.4.13, 2.7.4.3), encoded by k141_141_342.
- ATP + DADP ⇌ ADP + DATP in the cytosol. Nucleoside-diphosphate kinase (ATP:dADP) (EC 2.7.4.6), encoded by k141_141_342.
- DATP + H2O + H+ → DITP(4-) + Ammonium in the cytosol. DATP amine hydrolysis (spontaneous), spontaneous (no gene).
- DITP(4-) + H2O → DIMP C10H12N4O7P + H+ + Diphosphate in the cytosol. Nucleoside triphosphate pyrophosphorylase (ditp) (EC 3.6.1.-, 3.6.1.66), encoded by k141_141_231.
- DIMP C10H12N4O7P + H2O → Deoxyinosine + Phosphate in the cytosol. 5'-nucleotidase (dIMP), no gene assigned.
- Deoxycytidine + H2O + H+ → Deoxyuridine + Ammonium in the cytosol. Deoxycytidine deaminase (EC 3.5.4.5), encoded by k141_141_417.
- 2 GTP → Cyclic diguanosine monophosphate + 2 Diphosphate in the cytosol. Diguanylate cyclase, encoded by k141_105_20 or k141_141_278 or k141_141_401 or k141_72_166.
- 5,6-dihydrouracil + NAD+ ⇌ H+ + NADH + Uracil in the cytosol. Dihydrouracil dehydrogenase (NAD) (EC 1.3.1.1), encoded by k141_141_65.
- 5-Phospho-alpha-D-ribose 1-diphosphate + Uracil → Diphosphate + UMP in the cytosol. Uracil phosphoribosyltransferase (EC 2.4.2.9), encoded by k141_141_129.
- H2O + UMP → Phosphate + Uridine in the cytosol. 5'-nucleotidase (UMP) (EC 3.1.3.5), encoded by k141_141_547.
- ATP + UMP ⇌ ADP + UDP in the cytosol. UMP kinase (EC 2.7.4.14, 2.7.4.22, 2.7.4.4), encoded by k141_72_13 or k141_72_45 or (k141_72_13 and k141_72_45).
- GTP + 2 H2O → GMP + 2 H+ + 2 Phosphate in the cytosol. GTP diphosphohydrolase (EC 3.6.1.5), encoded by k141_161_186.
- ATP + GMP ⇌ ADP + GDP in the cytosol. Guanylate kinase (GMP:ATP) (EC 2.7.4.8), encoded by k141_141_542.
- GTP + H2O + H+ → Ammonium + XTP in the cytosol. GTP amine hydrolysis (spontaneous), spontaneous (no gene).
- H2O + XTP → H+ + Diphosphate + Xanthosine 5'-phosphate in the cytosol. Nucleoside triphosphate pyrophosphorylase (xtp) (EC 3.6.1.-, 3.6.1.66), encoded by k141_141_231.
- GTP → 3',5'-Cyclic GMP + Diphosphate in the cytosol. Guanylate cyclase (EC 4.6.1.1, 4.6.1.2), encoded by k141_105_20 or k141_141_401.
- 3',5'-Cyclic GMP + H2O → GMP + H+ in the cytosol. 3',5'-cyclic-nucleotide phosphodiesterase (EC 3.1.4.17, 3.1.4.35), encoded by k141_105_20 or k141_141_401.
- Guanine + H2O + H+ → Ammonium + Xanthine in the cytosol. Guanine deaminase (EC 3.5.4.3), encoded by k141_104_9.
- 5-Phospho-alpha-D-ribose 1-diphosphate + Xanthine → Diphosphate + Xanthosine 5'-phosphate in the cytosol. Xanthine phosphoribosyltransferase (EC 2.4.2.22, 2.4.2.8), encoded by k141_141_407 or k141_72_139.
- Guanine + 5-Phospho-alpha-D-ribose 1-diphosphate → GMP + Diphosphate in the cytosol. Guanine phosphoribosyltransferase (EC 2.4.2.22, 2.4.2.7, 2.4.2.8), encoded by k141_141_407 or k141_72_21.
- H2O + Inosine → Hypoxanthine + D-Ribose in the cytosol. Inosine hydrolase (EC 3.2.2.1, 3.2.2.2, 3.2.2.8), encoded by k141_161_2 or k141_49_20.
- 5-Phosphoguanylyl(3->5)guanosine + H2O → 2 GMP + H+ in the cytosol. Linear diguanylate phosphodiesterase, encoded by k141_105_20.
- ATP + GDP ⇌ ADP + GTP in the cytosol. Nucleoside-diphosphate kinase (ATP:GDP) (EC 2.7.4.6), encoded by k141_141_342.
- ATP + UDP ⇌ ADP + UTP in the cytosol. Nucleoside-diphosphate kinase (ATP:UDP) (EC 2.7.4.6), encoded by k141_141_342.
- H2O + UTP → H+ + Diphosphate + UMP in the cytosol. Nucleoside triphosphate pyrophosphorylase (utp) (EC 3.6.1.8, 3.6.1.9), encoded by k141_141_231.
- Reduced thioredoxin + UTP → DUTP + H2O + Oxidized thioredoxin in the cytosol. Ribonucleoside triphosphate reductase  UTP (EC 1.17.4.2), encoded by k141_30_14 or k141_51_21 or (k141_51_21 and k141_51_22).
- Flavodoxin (reduced) - obsolete + UTP → DUTP + Flavodoxin (oxidized) - obsolete + H2O in the cytosol. Ribonucleoside-triphosphate reductase (UTP) (flavodoxin), encoded by k141_51_21 or (k141_51_21 and k141_51_22).
- ATP + H+ + Nicotinate D-ribonucleotide ⇌ Deamino-NAD+ + Diphosphate in the cytosol. Nicotinate-nucleotide adenylyltransferase (EC 2.7.7.1, 2.7.7.18), encoded by k141_153_21.
- H2O + UMP → Phosphate + Uridine in the periplasm. 5'-nucleotidase (UMP) (EC 3.1.3.5), encoded by k141_116_30.
- CMP + H2O → Cytidine + Phosphate in the periplasm. 5'-nucleotidase (CMP) (EC 3.1.3.5, 3.1.3.91), encoded by k141_116_30.
- AMP + H2O → Adenosine + Phosphate in the periplasm. 5'-nucleotidase (AMP) (EC 3.1.3.5), encoded by k141_116_30.
- GMP + H2O → Guanosine + Phosphate in the periplasm. 5'-nucleotidase (GMP) (EC 3.1.3.5), encoded by k141_116_30.
- GTP + H2O → GDP + H+ + Phosphate in the cytosol. Nucleoside-triphosphatase (GTP) (EC 3.6.1.15, 3.6.1.5, 3.6.5.1, 3.6.5.2, 3.6.5.3, 3.6.5.4, 3.6.5.5, 3.6.5.6), encoded by k141_141_354 or k141_141_535 or k141_161_73 or (k141_141_535 and k141_141_536).
- GTP + H2O → GMP + H+ + Diphosphate in the cytosol. Nucleoside triphosphate pyrophosphorylase (gtp) (EC 3.6.1.-, 3.6.1.8, 3.6.1.9), encoded by k141_141_231 or k141_51_8.
- GTP + H2O → Guanosine + Inorganic triphosphate in the cytosol. Nucleoside triphosphate tripolyhydrolase, encoded by k141_141_497.
- ATP + Guanosine → ADP + GMP + H+ in the cytosol. Guanosine kinase (EC 2.7.1.73), no gene assigned.
- H+ + Phosphoenolpyruvate + UDP → Pyruvate + UTP in the cytosol. Pyruvate kinase(2) (EC 2.7.1.40), encoded by k141_72_154.
- GDP + H+ + Phosphoenolpyruvate → GTP + Pyruvate in the cytosol. Pyruvate kinase(3) (EC 2.7.1.40), encoded by k141_72_154.
- ADP + Reduced thioredoxin → DADP + H2O + Oxidized thioredoxin in the cytosol. Ribonucleoside-diphosphate reductase (ADP) (EC 1.17.4.1), encoded by k141_30_14.
- GDP + Reduced thioredoxin → DGDP + H2O + Oxidized thioredoxin in the cytosol. Ribonucleoside-diphosphate reductase (GDP) (EC 1.17.4.1), encoded by k141_30_14.
- ATP + DGMP ⇌ ADP + DGDP in the cytosol. Deoxyguanylate kinase (dGMP:ATP) (EC 2.7.4.12, 2.7.4.13, 2.7.4.8), encoded by k141_141_542.
- ATP + DGDP ⇌ ADP + DGTP in the cytosol. Nucleoside-diphosphate kinase (ATP:dGDP) (EC 2.7.4.6), encoded by k141_141_342.
- DGTP + H2O → DGMP + H+ + Diphosphate in the cytosol. Nucleoside triphosphate pyrophosphorylase (dgtp) (EC 3.6.1.-, 3.6.1.19, 3.6.1.9), encoded by k141_141_231 or k141_51_8.
- DGTP + H2O → Deoxyguanosine + Inorganic triphosphate in the cytosol. Nucleoside triphosphate tripolyhydrolase (EC 3.1.5.1), encoded by k141_141_497.
- Reduced thioredoxin + UDP → DUDP + H2O + Oxidized thioredoxin in the cytosol. Ribonucleoside-diphosphate reductase (UDP) (EC 1.17.4.1), encoded by k141_30_14.
- ATP + Reduced thioredoxin → DATP + H2O + Oxidized thioredoxin in the cytosol. Ribonucleoside triphosphate reductase  ATP (EC 1.17.4.2), encoded by k141_30_14 or k141_51_21 or (k141_51_21 and k141_51_22).
- ATP + Flavodoxin (reduced) - obsolete → DATP + Flavodoxin (oxidized) - obsolete + H2O in the cytosol. Ribonucleoside-triphosphate reductase (ATP) (flavodoxin), encoded by k141_51_21 or (k141_51_21 and k141_51_22).
- GTP + Reduced thioredoxin → DGTP + H2O + Oxidized thioredoxin in the cytosol. Ribonucleoside triphosphate reductase  GTP (EC 1.17.4.2), encoded by k141_30_14 or k141_51_21 or (k141_51_21 and k141_51_22).
- Flavodoxin (reduced) - obsolete + GTP → DGTP + Flavodoxin (oxidized) - obsolete + H2O in the cytosol. Ribonucleoside-triphosphate reductase (GTP) (flavodoxin), encoded by k141_51_21 or (k141_51_21 and k141_51_22).
- H2O + Xanthosine → D-Ribose + Xanthine in the cytosol. Xanthosine hydrolase (EC 3.2.2.1), encoded by k141_161_2.